One subsystem of Shewanella_sp_A9_bc55_testmultiplegenomes (TheMEMOLab/SalmonMicrobialGenomeAtlas_SMGA), a genome-scale metabolic model of an organism or community that the file does not name: 8 reactions and 7 genes.

reaction | equation | compartment | EC | gene rule | PMID
D-Fructose 1-Phosphate D-Glyceraldehyde-3-Phosphate-Lyase | D-Fructose 1-phosphate <-> Dihydroxyacetone phosphate + D-Glyceraldehyde | cytosol | 4.1.2.13 | Shewanella_sp._A9_bc55__testmultiplegenomes.RAST.CDS.3771 | -
mannose-1-phosphate guanylyltransferase | GTP + H+ + D-Mannose 1-phosphate -> GDP-alpha-D-mannose(2-) + Diphosphate | cytosol | 2.7.7.13 | Shewanella_sp._A9_bc55__testmultiplegenomes.RAST.CDS.4625 | -
GDP-D-Mannose Dehydratase | GDP-alpha-D-mannose(2-) -> GDP-4-dehydro-6-deoxy-alpha-D-mannose(2-) + H2O | cytosol | 4.2.1.47 | Shewanella_sp._A9_bc55__testmultiplegenomes.RAST.CDS.4620 | -
GDP-L-Fucose Synthase | GDP-4-dehydro-6-deoxy-alpha-D-mannose(2-) + H+ + NADPH -> GDP-L-fucose(2-) + NADP+ | cytosol | 1.1.1.271 | Shewanella_sp._A9_bc55__testmultiplegenomes.RAST.CDS.4621 | -
Mannose-1-Phosphate Guanylyltransferase (GDP) | GDP + H+ + D-Mannose 1-phosphate -> GDP-alpha-D-mannose(2-) + phosphate | cytosol | 2.7.7.22 | Shewanella_sp._A9_bc55__testmultiplegenomes.RAST.CDS.4625 | -
Phosphomannomutase | D-Mannose 1-phosphate <-> D-Mannose 6-phosphate | cytosol | 5.4.2.8 | Shewanella_sp._A9_bc55__testmultiplegenomes.RAST.CDS.4624 or Shewanella_sp._A9_bc55__testmultiplegenomes.RAST.CDS.4623 | -
Mannose-6-Phosphate Isomerase | D-Mannose 6-phosphate <-> D-Fructose 6-phosphate | cytosol | 5.3.1.8 | Shewanella_sp._A9_bc55__testmultiplegenomes.RAST.CDS.4625 | -
D-Fructose-6-phosphate D-erythrose-4-phosphate-lyase | D-Fructose 6-phosphate + phosphate -> Acetyl phosphate + D-Erythrose 4-phosphate + H2O | cytosol | - | Shewanella_sp._A9_bc55__testmultiplegenomes.RAST.CDS.4210 | -

Subsystem: Fructose and mannose metabolism